A KEGG organism pathway
Organism: Halalkalibacterium halodurans (Prokaryotes > Bacteria > Bacilli > Halalkalibacterium) (part 8 of 8)
Derived from the reference map by orthology, which does not show that the pathway is active here.

Further reactions:
  Glutathione <=> Cys-Gly. Glutathione + H2O <=> Cys-Gly + L-Glutamate (R00494, EC 3.4.19.13). Catalysed by gamma-glutamyltranspeptidase / glutathione hydrolase: BH0867.
  Cys-Gly <=> Glycine + L-Cysteine. Cys-Gly + H2O <=> L-Cysteine + Glycine (R00899, EC 3.4.11.1). Catalysed by leucyl aminopeptidase: BH3401.
  Glutathione <=> (5-L-Glutamyl)-L-amino acid. Glutathione + L-Amino acid <=> Cys-Gly + (5-L-Glutamyl)-L-amino acid (R01262, EC 2.3.2.2). Catalysed by gamma-glutamyltranspeptidase / glutathione hydrolase: BH0867.
  R-S-Glutathione <=> R-S-Cysteinylglycine. R-S-Glutathione + H2O <=> R-S-Cysteinylglycine + L-Glutamate (R03916, EC 2.3.2.2). Catalysed by gamma-glutamyltranspeptidase / glutathione hydrolase: BH0867.
  R-S-Cysteinylglycine <=> S-Substituted L-cysteine. R-S-Cysteinylglycine + H2O <=> S-Substituted L-cysteine + Glycine (R04951, EC 3.4.11.1). Catalysed by leucyl aminopeptidase: BH3401.
  Glutathione disulfide <=> Glutathione. Hydrogen peroxide + 2 Glutathione <=> Glutathione disulfide + 2 H2O (R00274, EC 1.11.1.9). Catalysed by glutathione peroxidase: bsaA (BH2830).
  Nitroalkane <=> Nitrite. Ethylnitronate + Oxygen + Reduced FMN <=> Acetaldehyde + Nitrite + FMN + H2O (R00025, EC 1.13.12.16). Catalysed by nitronate monooxygenase: BH1205.
  (R)-Malate <=> Pyruvate. (R)-Malate + NAD+ <=> Pyruvate + CO2 + NADH + H+ (R00215, EC 1.1.1.83). Catalysed by tartrate dehydrogenase/decarboxylase / D-malate dehydrogenase: BH1070.
  4-Hydroxy-2-oxoglutarate <=> Glyoxylate. 4-Hydroxy-2-oxoglutarate <=> Pyruvate + Glyoxylate (R00470, EC 4.1.3.42). Catalysed by 2-dehydro-3-deoxyphosphogluconate aldolase / (4S)-4-hydroxy-2-oxoglutarate aldolase: BH3723.
  L-Asparagine <=> L-Aspartate. L-Asparagine + H2O <=> L-Aspartate + Ammonia (R00485, EC 3.5.1.1). Catalysed by L-asparaginase: BH1624.
  L-Asparagine <=> L-Aspartate. ATP + L-Aspartate + L-Glutamine + H2O <=> AMP + Diphosphate + L-Asparagine + L-Glutamate (R00578, EC 6.3.5.4). Catalysed by asparagine synthase (glutamine-hydrolysing): BH1508.
  ITP <=> IDP. ITP + H2O <=> IDP + Orthophosphate (R00719, EC 3.6.1.73). Catalysed by inosine/xanthosine triphosphatase: BH3256.
  ITP <=> IMP. ITP + H2O <=> IMP + Diphosphate (R00720, EC 3.6.1.66). Catalysed by XTP/dITP diphosphohydrolase: BH3067.
  ITP <=> IDP. ATP + IDP <=> ADP + ITP (R00722, EC 2.7.4.6). Catalysed by nucleoside-diphosphate kinase: ndk.
  Ethanol <=> Acetaldehyde. Ethanol + NAD+ <=> Acetaldehyde + NADH + H+ (R00754, EC 1.1.1.1). Catalysed by S-(hydroxymethyl)glutathione dehydrogenase / alcohol dehydrogenase: adhB; alcohol dehydrogenase, propanol-preferring: BH0538.
  D-Sorbitol <=> D-Fructose. D-Sorbitol + NAD+ <=> D-Fructose + NADH + H+ (R00875, EC 1.1.1.14). Catalysed by L-iditol 2-dehydrogenase: gutB, BH0189, BH1951.
  D-Ribose <=> D-Ribose 5-phosphate. ATP + D-Ribose <=> ADP + D-Ribose 5-phosphate (R01051, EC 2.7.1.15). Catalysed by ribokinase: rbsK (BH3728).
  ADP-ribose <=> D-Ribose 5-phosphate. ADP-ribose + H2O <=> AMP + D-Ribose 5-phosphate (R01054, EC 3.6.1.13, 3.6.1.-). Catalysed by ADP-ribose diphosphatase: BH0812, BH1524.
  O-Acetyl-L-homoserine <=> L-Homocysteine. O-Acetyl-L-homoserine + Hydrogen sulfide <=> L-Homocysteine + Acetate (R01287, EC 2.5.1.49). Catalysed by O-acetylhomoserine (thiol)-lyase: BH2603.
  2-Oxosuccinamate <=> Oxaloacetate. 2-Oxosuccinamate + H2O <=> Oxaloacetate + Ammonia (R00348, EC 3.5.1.3). Catalysed by omega-amidase: BH1047.
  Acyl-[acyl-carrier protein] <=> trans-2,3-Dehydroacyl-[acyl-carrier protein]. Acyl-[acyl-carrier protein] + NADP+ <=> trans-2,3-Dehydroacyl-[acyl-carrier protein] + NADPH + H+ (R01404, EC 1.3.1.10, 1.3.1.104). Catalysed by enoyl-[acyl-carrier protein] reductase I: BH2843; enoyl-[acyl-carrier protein] reductase III: BH0938.
  1,4-beta-D-Xylan <=> D-Xylose. D-Xylose + 1,4-beta-D-Xylan <=> 1,4-beta-D-Xylan + H2O (R01433, EC 3.2.1.37). Catalysed by xylan 1,4-beta-xylosidase: BH1068, xynB (BH3683); xylan 1,4-beta-xylosidase: BH2114.
  D-Xylose <=> D-Xylonolactone. D-Xylose + NAD+ <=> D-Xylonolactone + NADH + H+ (R01429, EC 1.1.1.121, 1.1.1.175). Catalysed by D-xylose 1-dehydrogenase (NADP+, D-xylono-1,5-lactone-forming): BH3843.
  D-Xylose <=> D-Xylonolactone. D-Xylose + NADP+ <=> D-Xylonolactone + NADPH + H+ (R01430, EC 1.1.1.179). Catalysed by D-xylose 1-dehydrogenase (NADP+, D-xylono-1,5-lactone-forming): BH3843.
  D-Xylose <=> D-Xylulose (R01432, EC 5.3.1.5). Catalysed by xylose isomerase: xylA.
  Cob(I)alamin <=> Cobamide coenzyme. ATP + Cob(I)alamin <=> Triphosphate + Cobamide coenzyme (R01492, EC 2.5.1.17). Catalysed by cob(I)alamin adenosyltransferase: BH1595.
  Deoxycytidine <=> dCMP. dCMP + H2O <=> Deoxycytidine + Orthophosphate (R01664, EC 3.1.3.5). Catalysed by 5'-nucleotidase: BH3453; 5'-nucleotidase / UDP-sugar diphosphatase: BH0026.
  Butanoic acid <=> Butanoyl-CoA. Butanoyl-CoA + Acetate <=> Butanoic acid + Acetyl-CoA (R01179, EC 2.8.3.8). Catalysed by acetate CoA/acetoacetate CoA-transferase alpha subunit: BH2259.
  (R)-S-Lactoylglutathione <=> (R)-Lactate. (R)-S-Lactoylglutathione + H2O <=> Glutathione + (R)-Lactate (R01736, EC 3.1.2.6). Catalysed by hydroxyacylglutathione hydrolase: BH2820.
  O-Acetyl-L-homoserine <=> L-Homoserine. Acetyl-CoA + L-Homoserine <=> CoA + O-Acetyl-L-homoserine (R01776, EC 2.3.1.31). Catalysed by homoserine O-succinyltransferase/O-acetyltransferase: BH2280.
  O-Acetyl-L-homoserine <=> L-Homocysteine. O-Acetyl-L-homoserine + Thiosulfate + Thioredoxin + H+ <=> L-Homocysteine + Sulfite + Thioredoxin disulfide + Acetate (R02026). Catalysed by cystathionine gamma-synthase: BH0542, metB, BH1736; O-acetylhomoserine (thiol)-lyase: BH2603.
  Imidazole-4-acetaldehyde <=> Imidazole-4-acetate. Imidazole-4-acetaldehyde + NAD+ + H2O <=> Imidazole-4-acetate + NADH + H+ (R04065, EC 1.2.1.3). Catalysed by aldehyde dehydrogenase (NAD+): gbsA, dhaS, BH0865, BH2010.
  D-Mannitol 1-phosphate <=> D-Fructose 6-phosphate. D-Mannitol 1-phosphate + NAD+ <=> D-Fructose 6-phosphate + NADH + H+ (R00758, EC 1.1.1.17). Catalysed by mannitol-1-phosphate 5-dehydrogenase: mtlD (BH3851).
  (S)-Lactaldehyde <=> Methylglyoxal. (S)-Lactaldehyde + NADP+ <=> Methylglyoxal + NADPH + H+ (R02260, EC 1.1.1.283). Catalysed by methylglyoxal/glyoxal reductase: BH2158, BH3849.
  Nicotinamide-beta-riboside <=> Nicotinamide. Nicotinamide-beta-riboside + Orthophosphate <=> Nicotinamide + alpha-D-Ribose 1-phosphate (R02294, EC 2.4.2.1). Catalysed by purine-nucleoside phosphorylase: BH1531, BH1532.
  Nicotinamide-beta-riboside <=> Nicotinamide D-ribonucleotide. Nicotinamide D-ribonucleotide + H2O <=> Nicotinamide-beta-riboside + Orthophosphate (R02323, EC 3.1.3.5). Catalysed by 5'-nucleotidase: BH3453; 5'-nucleotidase / UDP-sugar diphosphatase: BH0026.
  Nicotinamide D-ribonucleotide <=> NAD+. ATP + Nicotinamide D-ribonucleotide <=> Diphosphate + NAD+ (R00137, EC 2.7.7.18). Catalysed by nicotinate-nucleotide adenylyltransferase: BH1326.
  L-Rhamnose <=> L-Rhamnulose (R02437, EC 5.3.1.14). Catalysed by L-rhamnose isomerase: BH1552.
  L-Rhamnulose <=> L-Rhamnulose 1-phosphate. ATP + L-Rhamnulose <=> ADP + L-Rhamnulose 1-phosphate (R03014, EC 2.7.1.5). Catalysed by rhamnulokinase: BH1551.
  Deoxycytidine <=> Deoxyuridine. Deoxycytidine + H2O <=> Deoxyuridine + Ammonia (R02485, EC 3.5.4.5). Catalysed by cytidine deaminase: cdd.
  Deoxyuridine <=> dUMP. ATP + Deoxyuridine <=> ADP + dUMP (R02099, EC 2.7.1.21). Catalysed by thymidine kinase: tdk.
  Deoxyuridine <=> dUMP. dUMP + H2O <=> Deoxyuridine + Orthophosphate (R02102, EC 3.1.3.5). Catalysed by 5'-nucleotidase: BH3453; 5'-nucleotidase / UDP-sugar diphosphatase: BH0026.
  Deoxyuridine <=> Uracil. Deoxyuridine + Orthophosphate <=> Uracil + 2-Deoxy-D-ribose 1-phosphate (R02484, EC 2.4.2.2, 2.4.2.1). Catalysed by pyrimidine-nucleoside phosphorylase: pdp; purine-nucleoside phosphorylase: BH1531, BH1532.
  (R)-S-Lactoylglutathione <=> Methylglyoxal. (R)-S-Lactoylglutathione <=> Glutathione + Methylglyoxal (R02530, EC 4.4.1.5). Catalysed by lactoylglutathione lyase: BH0282, BH2212, BH3220.
  Mannitol <=> D-Mannitol 1-phosphate. Protein N(pi)-phospho-L-histidine + Mannitol <=> Protein histidine + D-Mannitol 1-phosphate (R02704, EC 2.7.1.197). Catalysed by mannitol PTS system EIIA component: BH3852; mannitol PTS system EIICBA or EIICB component: BH3854.
  beta-D-Fructose 6-phosphate <=> alpha-D-Glucose 6-phosphate. alpha-D-Glucose 6-phosphate <=> beta-D-Fructose 6-phosphate (R02740, EC 5.3.1.9). Catalysed by glucose-6-phosphate isomerase: pgi.
  2-Deoxy-D-ribose 1-phosphate <=> 2-Deoxy-D-ribose 5-phosphate (R02749, EC 5.4.2.7). Catalysed by phosphopentomutase: BH0592, BH1530.
  2-Deoxy-D-ribose 5-phosphate <=> D-Glyceraldehyde 3-phosphate. 2-Deoxy-D-ribose 5-phosphate <=> D-Glyceraldehyde 3-phosphate + Acetaldehyde (R01066, EC 4.1.2.4). Catalysed by deoxyribose-phosphate aldolase: dra (BH1352).
  2-Deoxy-D-ribose 5-phosphate <=> Deoxyribose. 2-Deoxy-D-ribose 5-phosphate + ADP <=> Deoxyribose + ATP (R02750, EC 2.7.1.15). Catalysed by ribokinase: rbsK.
  3-Oxoacyl-[acyl-carrier protein] <=> (3R)-3-Hydroxyacyl-[acyl-carrier protein]. (3R)-3-Hydroxyacyl-[acyl-carrier protein] + NADP+ <=> 3-Oxoacyl-[acyl-carrier protein] + NADPH + H+ (R02767, EC 1.1.1.100). Catalysed by 3-oxoacyl-[acyl-carrier protein] reductase: BH0506, BH0932, BH1842, BH1843, BH2391, fabG, BH3182, BH3896.
  (3R)-3-Hydroxyacyl-[acyl-carrier protein] <=> trans-2,3-Dehydroacyl-[acyl-carrier protein]. (3R)-3-Hydroxyacyl-[acyl-carrier protein] <=> trans-2,3-Dehydroacyl-[acyl-carrier protein] + H2O (R10208, EC 4.2.1.59). Catalysed by 3-hydroxyacyl-[acyl-carrier-protein] dehydratase: fabZ, BH3735.
  UDP-N-acetylmuramoyl-L-alanine <=> UDP-N-acetylmuramoyl-L-alanyl-D-glutamate. ATP + UDP-N-acetylmuramoyl-L-alanine + D-Glutamate <=> ADP + Orthophosphate + UDP-N-acetylmuramoyl-L-alanyl-D-glutamate (R02783, EC 6.3.2.9). Catalysed by UDP-N-acetylmuramoylalanine--D-glutamate ligase: murD (BH2567).
  UDP-N-acetylmuramoyl-L-alanyl-gamma-D-glutamyl-L-lysine <=> UDPMurNAc(oyl-L-Ala-D-gamma-Glu-L-Lys-D-Ala-D-Ala). ATP + UDP-N-acetylmuramoyl-L-alanyl-gamma-D-glutamyl-L-lysine + D-Alanyl-D-alanine <=> ADP + Orthophosphate + UDPMurNAc(oyl-L-Ala-D-gamma-Glu-L-Lys-D-Ala-D-Ala) (R04573, EC 6.3.2.10). Catalysed by UDP-N-acetylmuramoyl-tripeptide--D-alanyl-D-alanine ligase: murF.
  UDPMurNAc(oyl-L-Ala-D-gamma-Glu-L-Lys-D-Ala-D-Ala) <=> MurAc(oyl-L-Ala-D-gamma-Glu-L-Lys-D-Ala-D-Ala)-diphospho-undecaprenol. UDPMurNAc(oyl-L-Ala-D-gamma-Glu-L-Lys-D-Ala-D-Ala) + di-trans,poly-cis-Undecaprenyl phosphate <=> UMP + MurAc(oyl-L-Ala-D-gamma-Glu-L-Lys-D-Ala-D-Ala)-diphospho-undecaprenol (R05629, EC 2.7.8.13). Catalysed by phospho-N-acetylmuramoyl-pentapeptide-transferase: mraY.
  MurAc(oyl-L-Ala-D-gamma-Glu-L-Lys-D-Ala-D-Ala)-diphospho-undecaprenol <=> Undecaprenyl-diphospho-N-acetylmuramoyl-(N-acetylglucosamine)-L-alanyl-gamma-D-glutamyl-L-lysyl-D-alanyl-D-alanine. MurAc(oyl-L-Ala-D-gamma-Glu-L-Lys-D-Ala-D-Ala)-diphospho-undecaprenol + UDP-N-acetyl-alpha-D-glucosamine <=> Undecaprenyl-diphospho-N-acetylmuramoyl-(N-acetylglucosamine)-L-alanyl-gamma-D-glutamyl-L-lysyl-D-alanyl-D-alanine + UDP (R05662, EC 2.4.1.227). Catalysed by UDP-N-acetylglucosamine--N-acetylmuramyl-(pentapeptide) pyrophosphoryl-undecaprenol N-acetylglucosamine transferase: murG.
  XTP <=> Xanthosine 5'-phosphate. XTP + H2O <=> Xanthosine 5'-phosphate + Diphosphate (R02720, EC 3.6.1.66). Catalysed by XTP/dITP diphosphohydrolase: BH3067.
  Pantetheine <=> Pantetheine 4'-phosphate. ATP + Pantetheine <=> ADP + Pantetheine 4'-phosphate (R02971, EC 2.7.1.33). Catalysed by type I pantothenate kinase: BH2875; type III pantothenate kinase: BH0086.
  3-Mercaptolactate <=> Mercaptopyruvate. 3-Mercaptolactate + NAD+ <=> Mercaptopyruvate + NADH + H+ (R03104, EC 1.1.1.27). Catalysed by L-lactate dehydrogenase: lctE.
  UDP-N-acetylmuramoyl-L-alanine <=> UDP-N-acetylmuramate. ATP + UDP-N-acetylmuramate + L-Alanine <=> ADP + Orthophosphate + UDP-N-acetylmuramoyl-L-alanine (R03193, EC 6.3.2.8). Catalysed by UDP-N-acetylmuramate--alanine ligase: murC (BH3248).
  O-Acetyl-L-homoserine <=> L-Cystathionine. O-Acetyl-L-homoserine + L-Cysteine <=> L-Cystathionine + Acetate (R03217, EC 2.5.1.48). Catalysed by cystathionine gamma-synthase: BH0542, metB, BH1736.
  4-Trimethylammoniobutanal <=> 4-Trimethylammoniobutanoate. 4-Trimethylammoniobutanal + NAD+ + H2O <=> 4-Trimethylammoniobutanoate + NADH + H+ (R03283, EC 1.2.1.3). Catalysed by aldehyde dehydrogenase (NAD+): gbsA, dhaS, BH0865, BH2010.
  3-Hydroxyphenylacetate <=> 3,4-Dihydroxyphenylacetate. 3-Hydroxyphenylacetate + Oxygen + NADH + H+ <=> 3,4-Dihydroxyphenylacetate + NAD+ + H2O (R03299, EC 1.14.14.9). Catalysed by 4-hydroxyphenylacetate 3-monooxygenase: BH3836.
  2',3'-Cyclic AMP <=> 3'-AMP. 2',3'-Cyclic AMP + H2O <=> 3'-AMP (R03537, EC 3.1.4.16). Catalysed by 2',3'-cyclic-nucleotide 2'-phosphodiesterase: BH2376.
  2',3'-Cyclic UMP <=> 3'-UMP. 2',3'-Cyclic UMP + H2O <=> 3'-UMP (R03538, EC 3.1.4.16). Catalysed by 2',3'-cyclic-nucleotide 2'-phosphodiesterase: BH2376.
  Carbamate <=> Carbamoyl phosphate. ATP + Carbamate <=> ADP + Carbamoyl phosphate (R01395, EC 6.3.5.5). Catalysed by carbamoyl-phosphate synthase large subunit: pyrAB, carB; carbamoyl-phosphate synthase small subunit: pyrAA, carA.
  D-Allose 6-phosphate <=> D-Allulose 6-phosphate (R09030, EC 5.3.1.6). Catalysed by ribose 5-phosphate isomerase B: BH3767.
  L-Selenocysteine <=> L-Alanine + Hydrogen selenide. L-Selenocysteine + Reduced acceptor <=> Hydrogen selenide + L-Alanine + Acceptor (R03599, EC 4.4.1.16). Catalysed by cysteine desulfurase / selenocysteine lyase: BH3469.
  Phylloquinone <=> Phylloquinol. Phylloquinone + NADH + H+ <=> Phylloquinol + NAD+ (R03816, EC 1.6.5.2). Catalysed by NAD(P)H dehydrogenase (quinone): BH2748; NAD(P)H dehydrogenase (quinone): BH1010; NAD(P)H dehydrogenase (quinone): BH0305.
  Glutaminyl-tRNA <=> L-Glutamyl-tRNA(Gln). Glutaminyl-tRNA + L-Glutamate + Orthophosphate + ADP <=> L-Glutamyl-tRNA(Gln) + L-Glutamine + ATP + H2O (R03905, EC 6.3.5.7). Catalysed by aspartyl-tRNA(Asn)/glutamyl-tRNA(Gln) amidotransferase subunit A: BH0666; aspartyl-tRNA(Asn)/glutamyl-tRNA(Gln) amidotransferase subunit B: BH0667; aspartyl-tRNA(Asn)/glutamyl-tRNA(Gln) amidotransferase subunit C: BH0665.
  L-Glutamyl-tRNA(Gln) <=> L-Glutamate. ATP + L-Glutamate + tRNA(Gln) <=> AMP + Diphosphate + L-Glutamyl-tRNA(Gln) (R03651, EC 6.1.1.24). Catalysed by nondiscriminating glutamyl-tRNA synthetase: gltX.
  2',3'-Cyclic CMP <=> 3'-CMP. 2',3'-Cyclic CMP + H2O <=> 3'-CMP (R03929, EC 3.1.4.16). Catalysed by 2',3'-cyclic-nucleotide 2'-phosphodiesterase: BH2376.
  3-Hydroxyisovaleryl-CoA <=> 3-Methylcrotonyl-CoA. 3-Hydroxyisovaleryl-CoA <=> 3-Methylcrotonyl-CoA + H2O (R04137, EC 4.2.1.17). Catalysed by enoyl-CoA hydratase: BH0201.
  alpha-D-Galactosyl-(1->4)-beta-D-galactosyl-(1->4)-beta-D-glucosyl-(1<->1)-ceramide <=> Lactosylceramide. alpha-D-Galactosyl-(1->4)-beta-D-galactosyl-(1->4)-beta-D-glucosyl-(1<->1)-ceramide + H2O <=> D-Galactose + Lactosylceramide (R03618, EC 3.2.1.22). Catalysed by alpha-galactosidase: melA; alpha-galactosidase: BH1870, BH2223.
  (2S,3S)-3-Hydroxy-2-methylbutanoyl-CoA <=> 2-Methylbut-2-enoyl-CoA. (2S,3S)-3-Hydroxy-2-methylbutanoyl-CoA <=> 2-Methylbut-2-enoyl-CoA + H2O (R04204, EC 4.2.1.17). Catalysed by enoyl-CoA hydratase: BH0201.
  2-Methylbut-2-enoyl-CoA <=> (S)-2-Methylbutanoyl-CoA. (S)-2-Methylbutanoyl-CoA + Acceptor <=> 2-Methylbut-2-enoyl-CoA + Reduced acceptor (R03172, EC 1.3.8.1). Catalysed by butyryl-CoA dehydrogenase: acdA.
  4-Hydroxyphenylethanol <=> 4-Hydroxyphenylacetaldehyde. 4-Hydroxyphenylethanol + NAD+ <=> 4-Hydroxyphenylacetaldehyde + NADH + H+ (R04304, EC 1.1.1.90). Catalysed by aryl-alcohol dehydrogenase: BH2011.
  3-(3-Hydroxyphenyl)propanoic acid <=> 3-(2,3-Dihydroxyphenyl)propanoate. 3-(3-Hydroxyphenyl)propanoic acid + Oxygen + NADH + H+ <=> 3-(2,3-Dihydroxyphenyl)propanoate + H2O + NAD+ (R06786, EC 1.14.13.127). Catalysed by 3-(3-hydroxy-phenyl)propionate hydroxylase: BH1998.
  5-Hydroxyindoleacetaldehyde <=> 5-Hydroxyindoleacetate. 5-Hydroxyindoleacetaldehyde + NAD+ + H2O <=> 5-Hydroxyindoleacetate + H+ + NADH (R04903, EC 1.2.1.3). Catalysed by aldehyde dehydrogenase (NAD+): gbsA, dhaS, BH0865, BH2010.
  L-Selenocysteine <=> L-Selenocystathionine. O-Phosphorylhomoserine + L-Selenocysteine <=> L-Selenocystathionine + Orthophosphate (R04944, EC 2.5.1.48). Catalysed by cystathionine gamma-synthase: BH0542, metB, BH1736.
  L-Selenocystathionine <=> Selenohomocysteine. L-Selenocystathionine + H2O <=> Selenohomocysteine + Ammonia + Pyruvate (R04941, EC 4.4.1.13). Catalysed by cysteine-S-conjugate beta-lyase: metC; cysteine-S-conjugate beta-lyase: patB.
  Selenohomocysteine <=> L-Selenomethionine. Selenohomocysteine + 5-Methyltetrahydropteroyltri-L-glutamate <=> L-Selenomethionine + Tetrahydropteroyltri-L-glutamate (R09365, EC 2.1.1.13, 2.1.1.14). Catalysed by 5-methyltetrahydrofolate--homocysteine methyltransferase: metH; 5-methyltetrahydropteroyltriglutamate--homocysteine methyltransferase: BH0438; methionine synthase / methylenetetrahydrofolate reductase (NADH): BH1629.
  L-Selenomethionine <=> Methaneselenol. L-Selenomethionine + H2O <=> Methaneselenol + Ammonia + 2-Oxobutanoate (R04770, EC 4.4.1.11). Catalysed by methionine-gamma-lyase: BH0799.
  L-Selenomethionine <=> Selenomethionyl-tRNA(Met). ATP + L-Selenomethionine + tRNA(Met) <=> AMP + Diphosphate + Selenomethionyl-tRNA(Met) (R04773, EC 6.1.1.10). Catalysed by methionyl-tRNA synthetase: metS (BH0053).
  L-Selenocysteine <=> L-Selenocystathionine. O-Succinyl-L-homoserine + L-Selenocysteine <=> L-Selenocystathionine + Succinate (R04946, EC 2.5.1.48). Catalysed by cystathionine gamma-synthase: BH0542, metB, BH1736.
  2',3'-Cyclic GMP <=> Guanosine 3'-phosphate. 2',3'-Cyclic GMP + H2O <=> Guanosine 3'-phosphate (R05135, EC 3.1.4.16). Catalysed by 2',3'-cyclic-nucleotide 2'-phosphodiesterase: BH2376.
  trans-3-Chloroacrylic acid <=> trans-3-Chloroallyl aldehyde. trans-3-Chloroallyl aldehyde + H2O <=> trans-3-Chloroacrylic acid + 2 H+ (R05237, EC 1.2.1.3). Catalysed by aldehyde dehydrogenase (NAD+): gbsA, dhaS, BH0865, BH2010.
  trans-3-Chloroallyl aldehyde <=> trans-3-Chloro-2-propene-1-ol. trans-3-Chloro-2-propene-1-ol + NAD+ <=> trans-3-Chloroallyl aldehyde + NADH + H+ (R05233, EC 1.1.1.1). Catalysed by S-(hydroxymethyl)glutathione dehydrogenase / alcohol dehydrogenase: adhB; alcohol dehydrogenase, propanol-preferring: BH0538.
  cis-3-Chloroacrylic acid <=> cis-3-Chloroallyl aldehyde. cis-3-Chloroallyl aldehyde + H2O <=> cis-3-Chloroacrylic acid + 2 H+ (R05238, EC 1.2.1.3). Catalysed by aldehyde dehydrogenase (NAD+): gbsA, dhaS, BH0865, BH2010.
  cis-3-Chloroallyl aldehyde <=> cis-3-Chloro-2-propene-1-ol. cis-3-Chloro-2-propene-1-ol + NAD+ <=> cis-3-Chloroallyl aldehyde + NADH + H+ (R05234, EC 1.1.1.1). Catalysed by S-(hydroxymethyl)glutathione dehydrogenase / alcohol dehydrogenase: adhB; alcohol dehydrogenase, propanol-preferring: BH0538.
  Chloroacetic acid <=> Chloroacetaldehyde. Chloroacetaldehyde + NAD+ + H2O <=> Chloroacetic acid + NADH + H+ (R05286, EC 1.2.1.3). Catalysed by aldehyde dehydrogenase (NAD+): gbsA, dhaS, BH0865, BH2010.
  4-Chlorocatechol <=> 5-Chloro-2-hydroxymuconic semialdehyde. 4-Chlorocatechol + Oxygen <=> 5-Chloro-2-hydroxymuconic semialdehyde (R05406, EC 1.13.11.2). Catalysed by catechol 2,3-dioxygenase: BH3305.
  D-Sorbitol <=> Sorbitol 6-phosphate. Protein N(pi)-phospho-L-histidine + D-Sorbitol <=> Protein histidine + Sorbitol 6-phosphate (R05820, EC 2.7.1.198). Catalysed by glucitol/sorbitol PTS system EIIA component: BH0773; glucitol/sorbitol PTS system EIIB component: BH0772; glucitol/sorbitol PTS system EIIC component: BH0771.
  L-Allothreonine <=> Glycine. L-Allothreonine <=> Glycine + Acetaldehyde (R06171, EC 4.1.2.48). Catalysed by threonine aldolase: BH3283.
  (R,R)-Tartaric acid <=> 2-Hydroxy-3-oxosuccinate. (R,R)-Tartaric acid + NAD+ <=> 2-Hydroxy-3-oxosuccinate + NADH + H+ (R06180, EC 1.1.1.93). Catalysed by tartrate dehydrogenase/decarboxylase / D-malate dehydrogenase: BH1070.
  (R)-Lipoate <=> Lipoyl-AMP. ATP + (R)-Lipoate <=> Diphosphate + Lipoyl-AMP (R07770, EC 6.3.1.20). Catalysed by lipoate---protein ligase: lplA.
  1D-chiro-Inositol <=> 1-Keto-D-chiro-inositol. 1D-chiro-Inositol + NAD+ <=> 1-Keto-D-chiro-inositol + NADH + H+ (R09951, EC 1.1.1.369). Catalysed by myo-inositol 2-dehydrogenase / D-chiro-inositol 1-dehydrogenase: BH2220, BH2221, iolG.
  1-Keto-D-chiro-inositol <=> 2,4,6/3,5-Pentahydroxycyclohexanone (R09952, EC 5.3.99.11). Catalysed by 2-keto-myo-inositol isomerase: iolI (BH2315).
  scyllo-Inositol <=> 2,4,6/3,5-Pentahydroxycyclohexanone. scyllo-Inositol + NADP+ <=> 2,4,6/3,5-Pentahydroxycyclohexanone + NADPH + H+ (R09954, EC 1.1.1.-). Catalysed by scyllo-inositol 2-dehydrogenase (NADP+): BH2703.
  Linamarin <=> Acetone cyanohydrin. Linamarin + H2O <=> Acetone cyanohydrin + beta-D-Glucose (R10040, EC 3.2.1.21). Catalysed by beta-glucosidase: BH1908; beta-glucosidase: bglA.
  (S)-2-Aminobutanoate <=> 2-Oxobutanoate. (S)-2-Aminobutanoate + 2-Oxoglutarate <=> 2-Oxobutanoate + L-Glutamate (R10991, EC 2.6.1.42). Catalysed by branched-chain amino acid aminotransferase: bcaT.
  (R)-Lipoate <=> Enzyme N6-(lipoyl)lysine. ATP + (R)-Lipoate + [Lipoyl-carrier protein]-L-lysine <=> Protein N6-(lipoyl)lysine + AMP + Diphosphate (R11143, EC 6.3.1.20). Catalysed by lipoate---protein ligase: lplA.
  Isomaltose <=> D-Glucose. Isomaltose + H2O <=> alpha-D-Glucose + D-Glucose (R01718, EC 3.2.1.10). Catalysed by oligo-1,6-glucosidase: BH2903.
  Acyl-[acyl-carrier protein] <=> Acyl phosphate. Acyl-[acyl-carrier protein] + Orthophosphate <=> Acyl phosphate + Acyl-carrier protein (R12240, EC 2.3.1.274). Catalysed by phosphate acyltransferase: plsX (BH2493).
  (R)-Lipoate <=> Lipoylprotein. ATP + (R)-Lipoate + Glycine cleavage system H <=> Lipoylprotein + AMP + Diphosphate (R12433, EC 6.3.1.20). Catalysed by lipoate---protein ligase: lplA.
  Dihydrolipoate <=> Dihydrolipoyl-AMP. ATP + Dihydrolipoate <=> Dihydrolipoyl-AMP + Diphosphate (R12434). Catalysed by lipoate---protein ligase: lplA.
  Daidzin <=> Daidzein. Daidzin + H2O <=> Daidzein + beta-D-Glucose (R13051, EC 3.2.1.21). Catalysed by beta-glucosidase: BH1908; beta-glucosidase: bglA.
  Acyl-[acyl-carrier protein] + Malonyl-[acyl-carrier protein] <=> 3-Oxoacyl-[acyl-carrier protein] + CO2 + Acyl-carrier protein (R02768, EC 2.3.1.179). Catalysed by 3-oxoacyl-[acyl-carrier-protein] synthase II: fabF, BH2882.

Other genes on the map:
  atpB (BH3760): ATP synthase subunit a [K02108]
  atpF (BH3758): ATP synthase subunit b [K02109]
  atpE (BH3759): ATP synthase subunit c [K02110]
  atpA (BH3756): ATP synthase alpha subunit [K02111; EC 7.1.2.2, 7.2.2.1]
  atpD (BH3754): ATP synthase beta subunit [K02112; EC 7.1.2.2, 7.2.2.1]
  atpH (BH3757): ATP synthase delta subunit [K02113]
  atpC (BH3753): ATP synthase epsilon subunit [K02114]
  atpG (BH3755): ATP synthase gamma subunit [K02115]
  BH0739: cytochrome c oxidase subunit I [K02274; EC 7.1.1.9]
  ctaD (BH2614): cytochrome caa3 oxidase (subunit I) [K02274; EC 7.1.1.9]
  BH0740: cytochrome c oxidase subunit II [K02275; EC 7.1.1.9]
  ctaC (BH2615): cytochrome caa3 oxidase (subunit II) [K02275; EC 7.1.1.9]
  ctaE (BH2613): cytochrome caa3 oxidase (subunit III) [K02276; EC 7.1.1.9]
  ctaF (BH2612): cytochrome caa3 oxidase (subunit IV) [K02277; EC 7.1.1.9]
  nagB (BH0420): N-acetylglucosamine-6-phosphate isomerase [K02564; EC 3.5.99.6]
  pdpF (BH3229): penicillin-binding protein 1A [K03693]
  BH3407: NADH dehydrogenase [K03885; EC 1.6.5.9]
  BH3415: NADH dehydrogenase [K03885; EC 1.6.5.9]
  qcrA (BH1672): menaquinol-cytochrome c reductase (iron-sulfur subunit) [K03886; EC 7.1.1.8]
  qcrB (BH1673): menaquinol-cytochrome c reductase (cytochrome b subunit) [K03887; EC 7.1.1.8]
  qcrC (BH1674): menaquinol-cytochrome c reductase (cytochrome b/c subunit) [K03888; EC 7.1.1.8]
  ponA (BH1702): penicillin-binding proteins 1A/1B [K05366; EC 2.4.99.28, 3.4.16.4]
  dacA (BH0021): serine-type D-Ala-D-Ala carboxypeptidase [K07258; EC 3.4.16.4]
  dacF (BH1535): D-alanyl-D-alanine carboxypeptidase (penicilin binding protein) [K07258; EC 3.4.16.4]
  BH1573: D-alanyl-D-alanine carboxypeptidase (penicillin-binding protein) [K07258; EC 3.4.16.4]
  BH1810: D-alanyl-D-alanine carboxypeptidase [K07260; EC 3.4.17.14]
  spoVD (BH2572): stage V sporulation protein (soprulation specific penicillin-binding protein) (spore cortex) [K08384]
  pbpB (BH2573): penicillin-binding protein 2B (cell-division septum) [K08724]
  BH1060: aspartate aminotransferase [K08969; EC 2.6.1.117]
  pbpF (BH1201): penicillin-binding protein 1A (germination) [K12555; EC 2.4.99.28, 3.4.16.4]
  BH2253: unknown [K16937; EC 1.8.5.2]
  BH3812: penicillin-binding protein [K21464; EC 2.4.99.28, 3.4.16.4]
  pbpA (BH1411): penicillin-binding protein 2A (spore outgrowth) [K21465]
  BH1894: penicillin-binding protein 2A (spore outgrowth) [K21465]

This pathway is Metabolic pathways - Halalkalibacterium halodurans.
KEGG pathway bha01100

Modules complete in this genome:
  Valine/isoleucine biosynthesis, pyruvate => valine / 2-oxobutanoate => isoleucine (M00019)
  Serine biosynthesis, glycerate-3P => serine (M00020)
  Cysteine biosynthesis, serine => cysteine (M00021)
  Shikimate pathway, phosphoenolpyruvate + erythrose-4P => chorismate (M00022)
  Riboflavin biosynthesis, plants and bacteria, GTP => riboflavin/FMN/FAD (M00125)
  Tetrahydrofolate biosynthesis, GTP => THF (M00126)
  Histidine biosynthesis, PRPP => histidine (M00026)
  Ornithine biosynthesis, glutamate => ornithine (M00028)
  De novo purine biosynthesis, PRPP + glutamine => IMP (M00048)
  Adenine ribonucleotide biosynthesis, IMP => ADP,ATP (M00049)
  Guanine ribonucleotide biosynthesis, IMP => GDP,GTP (M00050)
  Pyrimidine ribonucleotide biosynthesis, UMP => UDP/UTP,CDP/CTP (M00052)
  Ectoine biosynthesis, aspartate => ectoine (M00033)
  Deoxyribonucleotide biosynthesis, ADP/GDP/CDP/UDP => dATP/dGTP/dCTP/dUTP (M00053)
  beta-Oxidation, acyl-CoA synthesis (M00086)
  Polyamine biosynthesis, arginine => agmatine => putrescine => spermidine (M00133)
  Histidine degradation, histidine => N-formiminoglutamate => glutamate (M00045)
  Citrate cycle, first carbon oxidation, oxaloacetate => 2-oxoglutarate (M00010)
  Citrate cycle, second carbon oxidation, 2-oxoglutarate => oxaloacetate (M00011)
  Glyoxylate cycle (M00012)
  Glycolysis, core module involving three-carbon compounds (M00002)
  Gluconeogenesis, oxaloacetate => fructose-6P (M00003)
  PRPP biosynthesis, ribose-5P => PRPP (M00005)
  Glycolysis (Embden-Meyerhof pathway), glucose => pyruvate (M00001)
  NAD biosynthesis, aspartate => quinolinate => NAD (M00115)
  Pantothenate biosynthesis, valine/L-aspartate => pantothenate (M00119)
  Pentose phosphate pathway, non-oxidative phase, fructose-6P => ribose-5P (M00007)
  Citrate cycle (TCA cycle, Krebs cycle) (M00009)
  Proline biosynthesis, glutamate => proline (M00015)
  Methionine biosynthesis, aspartate => homoserine => methionine (M00017)
  Threonine biosynthesis, aspartate => homoserine => threonine (M00018)
  Coenzyme A biosynthesis, pantothenate => CoA (M00120)
  Cobalamin biosynthesis, cobyrinate a,c-diamide => cobalamin (M00122)
  Biotin biosynthesis, pimeloyl-ACP/CoA => biotin (M00123)
  Assimilatory sulfate reduction, sulfate => H2S (M00176)
  Cytochrome bc1 complex respiratory unit (M00151)
  Cytochrome c oxidase, prokaryotes (M00155)
  UDP-Glc biosynthesis, Glc => UDP-Glc (M00549)
  Glycine cleavage system (M00621)
  Galactose degradation, Leloir pathway, galactose => alpha-D-glucose-1P (M00632)
  Cytochrome aa3-600 menaquinol oxidase (M00416)
  Assimilatory nitrate reduction, nitrate => ammonia (M00531)
  UDP-Gal biosynthesis, Gal => UDP-Gal (M00554)
  Isoleucine biosynthesis, threonine => 2-oxobutanoate => isoleucine (M00570)
  Pimeloyl-ACP biosynthesis, BioC-BioH pathway, malonyl-ACP => pimeloyl-ACP (M00572)
  F-type ATPase, prokaryotes and chloroplasts (M00157)
  Phosphate acetyltransferase-acetate kinase pathway, acetyl-CoA => acetate (M00579)
  Leucine biosynthesis, 2-oxoisovalerate => 2-oxoisocaproate (M00432)
  Fatty acid biosynthesis, initiation (M00082)
  Fatty acid biosynthesis, elongation (M00083)
  Pyruvate oxidation, pyruvate => acetyl-CoA (M00307)
  Phosphatidylethanolamine (PE) biosynthesis, PA => PS => PE (M00093)
  Arginine biosynthesis, ornithine => arginine (M00844)
  dTDP-L-Rha biosynthesis, Glc-1P => dTDP-L-Rha (M00793)
  Glycogen biosynthesis, glucose-1P => glycogen/starch (M00854)
  Lipoic acid biosynthesis, animals and bacteria, octanoyl-ACP => dihydrolipoyl-H => dihydrolipoyl-E2 (M00883)
  Molybdenum cofactor biosynthesis, GTP => molybdenum cofactor (M00880)
  Staphylopine biosynthesis, L-histidine => staphylopine (M00949)
  Proline degradation, proline => glutamate (M00970)
  Proline metabolism (M00972)
  Heme biosynthesis, bacteria, glutamyl-tRNA => coproporphyrin III => heme (M00926)
  UDP-GlcNAc biosynthesis, prokaryotes, Fru-6P => UDP-GlcNAc (M00909)
  Adenine ribonucleotide degradation, AMP => Urate (M00958)
  Pyridoxal phosphate biosynthesis, R5P + glyceraldehyde-3P + glutamine => pyridoxal-P (M00916)
  Thiamine salvage pathway, HMP/HET => TMP (M00899)
  UDP-MurNAc biosynthesis, Fru-6P => UDP-MurNAc (M00995)
  PreQ1 biosynthesis, GTP => 7-Aminomethyl-7-deazaguanine (M00988)
  UDP-GlcA/GalA biosynthesis, UDP-Glc => UDP-GlcA => UDP-GalA (M00999)
  Methylcitrate cycle (M00982)

Related pathways:
  Glycolysis / Gluconeogenesis; Citrate cycle (TCA cycle); Pentose phosphate pathway; Pentose and glucuronate interconversions; Fructose and mannose metabolism; Galactose metabolism; Ascorbate and aldarate metabolism; Fatty acid biosynthesis; Fatty acid degradation; Mycolic acid biosynthesis; Ubiquinone and other terpenoid-quinone biosynthesis; Oxidative phosphorylation; Arginine biosynthesis; Purine metabolism; Pyrimidine metabolism; Alanine, aspartate and glutamate metabolism; Glycine, serine and threonine metabolism; Monobactam biosynthesis; Cysteine and methionine metabolism; Valine, leucine and isoleucine degradation; Valine, leucine and isoleucine biosynthesis; Lysine biosynthesis; Lysine degradation; Arginine and proline metabolism; Carbapenem biosynthesis; Histidine metabolism; Tyrosine metabolism; Phenylalanine metabolism; Benzoate degradation; Tryptophan metabolism; Phenylalanine, tyrosine and tryptophan biosynthesis; Novobiocin biosynthesis; Phenazine biosynthesis; beta-Alanine metabolism; Taurine and hypotaurine metabolism; Selenocompound metabolism; Cyanoamino acid metabolism; D-Amino acid metabolism; Glutathione metabolism; Starch and sucrose metabolism; Other glycan degradation; Amino sugar and nucleotide sugar metabolism; Streptomycin biosynthesis; Polyketide sugar unit biosynthesis; Acarbose and validamycin biosynthesis; Biosynthesis of various nucleotide sugars; Exopolysaccharide biosynthesis; Peptidoglycan biosynthesis; Teichoic acid biosynthesis; Glycerolipid metabolism; Inositol phosphate metabolism; Glycerophospholipid metabolism; alpha-Linolenic acid metabolism; Sphingolipid metabolism; Pyruvate metabolism; Xylene degradation; Chloroalkane and chloroalkene degradation; Naphthalene degradation; Aminobenzoate degradation; Glyoxylate and dicarboxylate metabolism; Propanoate metabolism; Styrene degradation; Butanoate metabolism; C5-Branched dibasic acid metabolism; One carbon pool by folate; Methane metabolism; Carbon fixation by Calvin cycle; Other carbon fixation pathways; Thiamine metabolism; Riboflavin metabolism; Vitamin B6 metabolism; Nicotinate and nicotinamide metabolism; Pantothenate and CoA biosynthesis; Biotin metabolism; Lipoic acid metabolism; Folate biosynthesis; Porphyrin metabolism; Terpenoid backbone biosynthesis; Pinene, camphor and geraniol degradation; Nitrogen metabolism; Sulfur metabolism; Degradation of flavonoids; Biosynthesis of various siderophores; Steroid degradation; Biosynthesis of various plant secondary metabolites
